One subsystem of AOryzifermentans (Anna-cell/mimeco), a genome-scale metabolic model of an organism or community that the file does not name: 3 reactions and 1 gene.

1. Dimethylallyl-diphosphate:isopentenyl-diphosphate, EC 2.5.1.1
   Isopentenyldiphosphate + DMAPP <-> PPi + H+ + Geranyldiphosphate  (cytosol)
   Genes: WP_089179132.1

2. Geranyl-diphosphate:isopentenyl-diphosphate geranyltrans-transferase, EC 2.5.1.10
   Isopentenyldiphosphate + Geranyldiphosphate -> PPi + H+ + Farnesyldiphosphate  (cytosol)
   Genes: WP_089179132.1

3. trans,trans-Farnesyl-diphosphate:isopentenyl-diphosphate farnesyltranstransferase, EC 2.5.1.29
   Farnesyldiphosphate + Isopentenyldiphosphate -> PPi + H+ + Geranylgeranyl diphosphate  (cytosol)
   Genes: WP_089179132.1

Subsystem: stellatic acid biosynthesis